One subsystem of 31753 (SBRG/Pseudomonas_putida_GEMs), a genome-scale metabolic model of an organism or community that the file does not name: 126 reactions and 10 genes.
The model file names no subsystems; reactions are grouped by the subsystem or pathway that their identifiers have in BiGG, VMH, KEGG or MetaCyc, so a group may be only a fragment of its pathway.

1. 3 Hydroxyacyl ACPCoA Transacylase
   (R)-3-Hydroxydecanoyl-[acyl-carrier protein] + CoA <=> Acyl carrier protein + (R)-Hydroxydecanoyl-CoA  (cytosol)
   Genes: PP_1408

2. 3 Hydroxyacyl ACPCoA Transacylase
   (R)-3-Hydroxydodecanoyl-[acyl-carrier protein] + CoA <=> Acyl carrier protein + (R)-3-Hydroxydodecanoyl-CoA  (cytosol)
   Genes: PP_1408

3. 3 Hydroxyacyl ACPCoA Transacylase
   (R)-3-hydroxy-cis-dodec-5-enoyl-[acyl-carrier protein] + CoA <=> Acyl carrier protein + (R)-Hydroxydodecanoyl-5-en-CoA  (cytosol)
   Genes: PP_1408

4. 3 Hydroxyacyl ACPCoA Transacylase
   (R)-3-Hydroxytetradecanoyl-[acyl-carrier protein] + CoA <=> Acyl carrier protein + (R)-3-hydroxytetradecanoyl-coa  (cytosol)
   Genes: PP_1408

5. 3 Hydroxyacyl ACPCoA Transacylase
   (R)-3-hydroxy-cis-myristol-7-eoyl-[acyl-carrier protein] + CoA <=> Acyl carrier protein + (R)-3-hydroxy-cis-myristol-7-eoyl-CoA  (cytosol)
   Genes: PP_1408

6. 3 Hydroxyacyl ACPCoA Transacylase
   (R)-3-Hydroxyhexanoyl-[acyl-carrier protein] + CoA <=> Acyl carrier protein + (R)-Hydroxyhexanoyl-CoA  (cytosol)
   Genes: PP_1408

7. 3 Hydroxyacyl ACPCoA Transacylase
   (R)-3-Hydroxyoctanoyl-[acyl-carrier protein] + CoA <=> Acyl carrier protein + (R)-Hydroxyoctanoyl-CoA  (cytosol)
   Genes: PP_1408

8. Poly 3 hydroxyalkanoate polymerase
   Pre existent Polyhydroxyalkanoate granule + (R)-Hydroxyoctanoyl-CoA => C80 Medium chain length aliphatic Polyhydroxyalkanoate + CoA  (cytosol)
   Genes: PP_5003 or PP_5005

9. 3 hydroxyacyl Coa dehydratase 3R 3 hydroxyoctanoyl CoA
   (R)-Hydroxyoctanoyl-CoA <=> H2O + Trans-Oct-2-enoyl-CoA  (cytosol)
   Genes: PP_4552 or PP_4817

10. R hydroxy acyl CoA thioesterase C80
   (R)-Hydroxyoctanoyl-CoA + H2O => 3 hydroxyoctanoic acid + CoA + H+  (cytosol)
   Genes: PP_4762

11. R 3 Hydroxyacid Acyl CoA Synthetase C80, EC 6.2.1.3
   3 hydroxyoctanoic acid + ATP + CoA => (R)-Hydroxyoctanoyl-CoA + AMP + Diphosphate  (cytosol)
   Genes: PP_4549 or PP_4550 or PP_0763

12. 3R 3 Hydroxyacyl CoANADP oxidoreductase, EC 1.1.1.36
   3-Oxooctanoyl-CoA + H+ + NADPH <=> (R)-Hydroxyoctanoyl-CoA + NADP+  (cytosol)
   Genes: PP_1914

13. Poly 3 hydroxyalkanoate polymerase
   Pre existent Polyhydroxyalkanoate granule + (R)-Hydroxyhexanoyl-CoA => C60 Medium chain length aliphatic Polyhydroxyalkanoate + CoA  (cytosol)
   Genes: PP_5003 or PP_5005

14. 3 hydroxyacyl Coa dehydratase 3R 3 hydroxyhexanoyl CoA
   (R)-Hydroxyhexanoyl-CoA <=> H2O + Trans-Hex-2-enoyl-CoA  (cytosol)
   Genes: PP_4552 or PP_4817

15. R hydroxy acyl CoA thioesterase C60
   (R)-Hydroxyhexanoyl-CoA + H2O => 3 hydroxyhexanoic acid + CoA + H+  (cytosol)
   Genes: PP_4762

16. R 3 Hydroxyacid Acyl CoA Synthetase C60, EC 6.2.1.3
   3 hydroxyhexanoic acid + ATP + CoA => (R)-Hydroxyhexanoyl-CoA + AMP + Diphosphate  (cytosol)
   Genes: PP_4549 or PP_4550 or PP_0763

17. 3R 3 Hydroxyacyl CoANADP oxidoreductase, EC 1.1.1.36
   3-Oxohexanoyl-CoA + H+ + NADPH <=> (R)-Hydroxyhexanoyl-CoA + NADP+  (cytosol)
   Genes: PP_1914

18. Poly 3 hydroxyalkanoate polymerase
   Pre existent Polyhydroxyalkanoate granule + (R)-3-hydroxy-cis-myristol-7-eoyl-CoA => C141 Medium chain length Polyhydroxyalkanoate + CoA  (cytosol)
   Genes: PP_5003

19. 3 hydroxyacyl Coa dehydratase 3R 3 hydroxy 7Z tetradecenyl CoA
   (R)-3-hydroxy-cis-myristol-7-eoyl-CoA <=> H2O + Trans cis tetradeca 2 7 dienoyl CoA  (cytosol)
   Genes: PP_4817

20. R hydroxy acyl CoA thioesterase C141
   (R)-3-hydroxy-cis-myristol-7-eoyl-CoA + H2O => 3 hydroxy cis myristol 7 en + CoA + H+  (cytosol)
   Genes: PP_4762

21. R 3 Hydroxyacid Acyl CoA Synthetase C141, EC 6.2.1.3
   3 hydroxy cis myristol 7 en + ATP + CoA => (R)-3-hydroxy-cis-myristol-7-eoyl-CoA + AMP + Diphosphate  (cytosol)
   Genes: PP_4549 or PP_4550 or PP_0763

22. R Hydroxyacyl CoANADP oxidoreductase, EC 1.1.1.36
   3 oxo 7Z tetradecenyl CoA + H+ + NADPH <=> (R)-3-hydroxy-cis-myristol-7-eoyl-CoA + NADP+  (cytosol)
   Genes: PP_1914

23. Poly 3 hydroxyalkanoate polymerase
   Pre existent Polyhydroxyalkanoate granule + (R)-3-hydroxytetradecanoyl-coa => C140 Medium chain length Polylydroxyalkanoate + CoA  (cytosol)
   Genes: PP_5003

24. 3 hydroxyacyl Coa dehydratase 3R 3 hydroxytetradecanoyl CoA
   (R)-3-hydroxytetradecanoyl-coa <=> H2O + Trans-Tetradec-2-enoyl-CoA  (cytosol)
   Genes: PP_4817

25. R hydroxy acyl CoA thioesterase C140
   (R)-3-hydroxytetradecanoyl-coa + H2O => 3 Hydroxytetradecanoic acid + CoA + H+  (cytosol)
   Genes: PP_4762

26. R 3 Hydroxyacid Acyl CoA Synthetase C140, EC 6.2.1.3
   3 Hydroxytetradecanoic acid + ATP + CoA => (R)-3-hydroxytetradecanoyl-coa + AMP + Diphosphate  (cytosol)
   Genes: PP_4549 or PP_4550 or PP_0763

27. 3R 3 Hydroxyacyl CoANADP oxidoreductase, EC 1.1.1.36
   3-Oxotetradecanoyl-CoA + H+ + NADPH <=> (R)-3-hydroxytetradecanoyl-coa + NADP+  (cytosol)
   Genes: PP_1914

28. Poly 3 hydroxyalkanoate polymerase
   Pre existent Polyhydroxyalkanoate granule + (R)-Hydroxydodecanoyl-5-en-CoA => C121 Medium chain length Polylydroxyalkanoate + CoA  (cytosol)
   Genes: PP_5003

29. 3 hydroxyacyl Coa dehydratase 3R 3 hydroxy 5Z dodedecenyl CoA
   (R)-Hydroxydodecanoyl-5-en-CoA <=> Trans cis dodedeca 2 5 dienoyl CoA + H2O  (cytosol)
   Genes: PP_4817

30. R hydroxy acyl CoA thioesterase C121
   (R)-Hydroxydodecanoyl-5-en-CoA + H2O => 3 Hydroxydodecanoic 5 en acid + CoA + H+  (cytosol)
   Genes: PP_4762

31. R 3 Hydroxyacid Acyl CoA Synthetase C121, EC 6.2.1.3
   3 Hydroxydodecanoic 5 en acid + ATP + CoA => (R)-Hydroxydodecanoyl-5-en-CoA + AMP + Diphosphate  (cytosol)
   Genes: PP_4549 or PP_4550 or PP_0763

32. R Hydroxyacyl CoANADP oxidoreductase, EC 1.1.1.36
   3 oxo 5Z dodedecenyl CoA + H+ + NADPH <=> (R)-Hydroxydodecanoyl-5-en-CoA + NADP+  (cytosol)
   Genes: PP_1914

33. Poly 3 hydroxyalkanoate polymerase
   Pre existent Polyhydroxyalkanoate granule + (R)-3-Hydroxydodecanoyl-CoA => C120 Medium chain length Polyhydroxyalkanoate + CoA  (cytosol)
   Genes: PP_5003

34. 3 hydroxyacyl Coa dehydratase 3R 3 hydroxydodecanoyl CoA
   (R)-3-Hydroxydodecanoyl-CoA <=> Trans-Dodec-2-enoyl-CoA + H2O  (cytosol)
   Genes: PP_4817

35. R hydroxy acyl CoA thioesterase C120
   (R)-3-Hydroxydodecanoyl-CoA + H2O => 3 Hydroxydodecanoic acid + CoA + H+  (cytosol)
   Genes: PP_4762

36. R 3 Hydroxyacid Acyl CoA Synthetase C120, EC 6.2.1.3
   3 Hydroxydodecanoic acid + ATP + CoA => (R)-3-Hydroxydodecanoyl-CoA + AMP + Diphosphate  (cytosol)
   Genes: PP_4549 or PP_4550 or PP_0763

37. R Hydroxyacyl CoANADP oxidoreductase, EC 1.1.1.36
   3-Oxododecanoyl-CoA + H+ + NADPH <=> (R)-3-Hydroxydodecanoyl-CoA + NADP+  (cytosol)
   Genes: PP_1914

38. Poly 3 hydroxyalkanoate polymerase
   Pre existent Polyhydroxyalkanoate granule + (R)-Hydroxydecanoyl-CoA => C100 Medium chain length aliphatic Polyhydroxyalkanote + CoA  (cytosol)
   Genes: PP_5003 or PP_5005

39. 3 hydroxyacyl Coa dehydratase 3R 3 hydroxydecanoyl CoA
   (R)-Hydroxydecanoyl-CoA <=> Trans-Dec-2-enoyl-CoA + H2O  (cytosol)
   Genes: PP_4817

40. R hydroxy acyl CoA thioesterase C100
   (R)-Hydroxydecanoyl-CoA + H2O => 3 hydroxydecanoic acid + CoA + H+  (cytosol)
   Genes: PP_4762

41. R 3 Hydroxyacid Acyl CoA Synthetase C100, EC 6.2.1.3
   3 hydroxydecanoic acid + ATP + CoA => (R)-Hydroxydecanoyl-CoA + AMP + Diphosphate  (cytosol)
   Genes: PP_4549 or PP_4550 or PP_0763

42. 3R 3 Hydroxyacyl CoANADP oxidoreductase, EC 1.1.1.36
   3-Oxodecanoyl-CoA + H+ + NADPH <=> (R)-Hydroxydecanoyl-CoA + NADP+  (cytosol)
   Genes: PP_1914

43. R 3 Hydroxyacid Acyl CoA Synthetase C40, EC 6.2.1.3
   ATP + (R)-3-Hydroxybutanoate + CoA => (R)-3-Hydroxybutyryl-CoA + AMP + Diphosphate  (cytosol)
   Genes: PP_4549 or PP_4550 or PP_0763

44. Poly 3 hydroxyalkanoate polymerase R 3 Hydroxybutanoyl CoA
   (R)-3-Hydroxybutyryl-CoA + Pre existent Polyhydroxyalkanoate granule => C40 Medium chain length aliphatic Polyhydroxyalcanoate + CoA  (cytosol)
   Genes: PP_5003 or PP_5005

45. 3 Hydroxy 4 Acetylthiobutanoyl CoA Hydrolase
   3 Hydroxy 4 acetylthiobutanyl CoA + H2O => 3 Hydroxy 4 acetylthiobutanoic acid + CoA + H+  (cytosol)
   Genes: PP_4762

46. 3R 3 Hydroxyacyl CoANADP oxidoreductase, EC 1.1.1.36
   3 oxo 4Z decenoyl CoA + H+ + NADPH <=> 3 Hydroxy 4Z decenoyl CoA + NADP+  (cytosol)
   Genes: PP_1914

47. Poly 3 hydroxyalkanoate polymerase
   Pre existent Polyhydroxyalkanoate granule + 3 Hydroxy 4Z decenoyl CoA => C101 Medium chain length aliphatic Polyhydroxyalkanote + CoA  (cytosol)
   Genes: PP_5003 or PP_5005

48. 3 hydroxyacyl Coa dehydratase R 3 hydroxy 4Z decenyl CoA
   3 Hydroxy 4Z decenoyl CoA <=> 2 trans 4 cis decadienoyl CoA + H2O  (cytosol)
   Genes: PP_4817

49. R hydroxy phenyl acyl CoA thioesterase C101
   3 Hydroxy 4Z decenoyl CoA + H2O => 3 Hydroxy 4Z decenic acid + CoA + H+  (cytosol)
   Genes: PP_4762

50. R 3 Hydroxyacid Acyl CoA Synthetase C101, EC 6.2.1.3
   3 Hydroxy 4Z decenic acid + ATP + CoA => 3 Hydroxy 4Z decenoyl CoA + AMP + Diphosphate  (cytosol)
   Genes: PP_4549 or PP_4550 or PP_0763

51. R Hydroxyacyl CoANADP oxidoreductase, EC 1.1.1.36
   3 oxo 6Z dodedecenyl CoA + H+ + NADPH <=> 3 hydroxy 6Z dodedecenyl CoA + NADP+  (cytosol)
   Genes: PP_1914

52. Poly 3 hydroxyalkanoate polymerase
   Pre existent Polyhydroxyalkanoate granule + 3 hydroxy 6Z dodedecenyl CoA => C121d5 Medium chain length Polyhydroxyalkanoate + CoA  (cytosol)
   Genes: PP_5003

53. 3 hydroxyacyl Coa dehydratase R 3 hydroxy 6Z dodedecenyl CoA
   3 hydroxy 6Z dodedecenyl CoA <=> Trans cis dodedec 2 6 dienoyl CoA + H2O  (cytosol)
   Genes: PP_4817

54. R hydroxy acyl CoA thioesterase C121d6
   3 hydroxy 6Z dodedecenyl CoA + H2O => 3 Hydroxydodecanoic 6 en acid + CoA + H+  (cytosol)
   Genes: PP_4762

55. R 3 Hydroxyacid Acyl CoA Synthetase C121d6, EC 6.2.1.3
   3 Hydroxydodecanoic 6 en acid + ATP + CoA => 3 hydroxy 6Z dodedecenyl CoA + AMP + Diphosphate  (cytosol)
   Genes: PP_4549 or PP_4550 or PP_0763

56. R Hydroxyacyl CoANADP oxidoreductase, EC 1.1.1.36
   3 oxo 5Z tetradecenyl CoA + H+ + NADPH <=> 3 hydroxy 5Z tetradecenyl CoA + NADP+  (cytosol)
   Genes: PP_1914

57. Poly 3 hydroxyalkanoate polymerase
   Pre existent Polyhydroxyalkanoate granule + 3 hydroxy 5Z tetradecenyl CoA => C141 Medium chain length Polyhydroxyalkanoate cis 5 + CoA  (cytosol)
   Genes: PP_5003

58. 3 hydroxyacyl Coa dehydratase 3R 3 hydroxy 5Z tetradecenyl CoA
   3 hydroxy 5Z tetradecenyl CoA <=> H2O + Trans cis tetradeca 2 5 dienoyl CoA  (cytosol)
   Genes: PP_4817

59. R hydroxy acyl CoA thioesterase C141
   3 hydroxy 5Z tetradecenyl CoA + H2O => 3 hydroxy 5Z tetradecenic acid + CoA + H+  (cytosol)
   Genes: PP_4762

60. R 3 Hydroxyacid Acyl CoA Synthetase C141, EC 6.2.1.3
   3 hydroxy 5Z tetradecenic acid + ATP + CoA => 3 hydroxy 5Z tetradecenyl CoA + AMP + Diphosphate  (cytosol)
   Genes: PP_4549 or PP_4550 or PP_0763

61. R Hydroxyacyl CoANADP oxidoreductase, EC 1.1.1.36
   3 oxo 5Z 8Z tetradec dienyl CoA + H+ + NADPH <=> 3 hydroxy 5Z 8Z tetradecedienyl CoA + NADP+  (cytosol)
   Genes: PP_1914

62. Poly 3 hydroxyalkanoate polymerase
   Pre existent Polyhydroxyalkanoate granule + 3 hydroxy 5Z 8Z tetradecedienyl CoA => C142 Medium chain length Polyhydroxyalkanoate + CoA  (cytosol)
   Genes: PP_5003

63. 3 hydroxyacyl Coa dehydratase 3R 3 hydroxy 5Z 8Z tetradecedienyl CoA
   3 hydroxy 5Z 8Z tetradecedienyl CoA <=> H2O + Trans cis cis tetradec 2 5 8 trienoyl CoA  (cytosol)
   Genes: PP_4817

64. R hydroxy acyl CoA thioesterase C142
   3 hydroxy 5Z 8Z tetradecedienyl CoA + H2O => 3 hydroxy 5Z 8Z tetradecedienic acid + CoA + H+  (cytosol)
   Genes: PP_4762

65. R 3 Hydroxyacid Acyl CoA Synthetase C142, EC 6.2.1.3
   3 hydroxy 5Z 8Z tetradecedienic acid + ATP + CoA => 3 hydroxy 5Z 8Z tetradecedienyl CoA + AMP + Diphosphate  (cytosol)
   Genes: PP_4549 or PP_4550 or PP_0763

66. 3R 3 Hydroxyacyl CoANADP oxidoreductase, EC 1.1.1.36
   3 oxoheptanoyl CoA + H+ + NADPH <=> 3 Hydroxyheptanoyl CoA + NADP+  (cytosol)
   Genes: PP_1914

67. Poly 3 hydroxyalkanoate polymerase R 3 Hydroxyheptanoyl CoA
   Pre existent Polyhydroxyalkanoate granule + 3 Hydroxyheptanoyl CoA => C70 Medium chain length aliphatic Polyhydroxyalkanoate + CoA  (cytosol)
   Genes: PP_5005 or PP_5003

68. 3 hydroxyacyl Coa dehydratase 3R 3 hydroxyheptanoyl CoA
   3 Hydroxyheptanoyl CoA <=> H2O + Hep 2 enoyl CoA  (cytosol)
   Genes: PP_4817 or PP_4552

69. R hydroxy acyl CoA thioesterase C70
   3 Hydroxyheptanoyl CoA + H2O => 3 hydroxyheptanoic acid + CoA + H+  (cytosol)
   Genes: PP_4762

70. R 3 Hydroxyacid Acyl CoA Synthetase C70, EC 6.2.1.3
   3 hydroxyheptanoic acid + ATP + CoA => 3 Hydroxyheptanoyl CoA + AMP + Diphosphate  (cytosol)
   Genes: PP_4549 or PP_4550 or PP_0763

71. 3R 3 Hydroxyacyl CoANADP oxidoreductase, EC 1.1.1.36
   3 Oxononanoyl CoA + H+ + NADPH <=> 3 Hydroxynonanoyl CoA + NADP+  (cytosol)
   Genes: PP_1914

72. Poly 3 hydroxyalkanoate polymerase R 3 Hydroxynonanoyl CoA
   Pre existent Polyhydroxyalkanoate granule + 3 Hydroxynonanoyl CoA => C90 Medium chain length aliphatic Polyhydroxyalkanoate + CoA  (cytosol)
   Genes: PP_5005 or PP_5003

73. 3 hydroxyacyl Coa dehydratase 3R 3 hydroxynonanoyl CoA
   3 Hydroxynonanoyl CoA <=> H2O + Nona 2 enoyl CoA  (cytosol)
   Genes: PP_4817 or PP_4552

74. R hydroxy acyl CoA thioesterase C90
   3 Hydroxynonanoyl CoA + H2O => 3 hydroxynonanoic acid + CoA + H+  (cytosol)
   Genes: PP_4762

75. R 3 Hydroxyacid Acyl CoA Synthetase C90, EC 6.2.1.3
   3 hydroxynonanoic acid + ATP + CoA => 3 Hydroxynonanoyl CoA + AMP + Diphosphate  (cytosol)
   Genes: PP_4549 or PP_4550 or PP_0763

76. R Hydroxyacyl CoANADP oxidoreductase, EC 1.1.1.36
   3 Oxophenyldecanoyl CoA + H+ + NADPH <=> 3 Hydroxyphenyldecanoyl CoA + NADP+  (cytosol)
   Genes: PP_1914

77. Poly 3 hydroxyalkanoate polymerase R 3 Hydroxyphenyldecanoyl CoA
   Pre existent Polyhydroxyalkanoate granule + 3 Hydroxyphenyldecanoyl CoA => C100 Medium chain length phenyl Polyhydroxyalkanoate + CoA  (cytosol)
   Genes: PP_5003

78. 3 hydroxyacyl Coa dehydratase 3R 3 hydroxyphenyldecanoyl CoA
   3 Hydroxyphenyldecanoyl CoA <=> H2O + Phenyl deca 2 enoyl CoA  (cytosol)
   Genes: PP_4817

79. R hydroxy phenyl acyl CoA thioesterase Phenyl C100
   3 Hydroxyphenyldecanoyl CoA + H2O => 3 Hydroxy 10 phenyldecanoic acid + CoA + H+  (cytosol)
   Genes: PP_4762

80. R 3 Hydroxyacid Acyl CoA Synthetase Phenyl C100, EC 6.2.1.3
   3 Hydroxy 10 phenyldecanoic acid + ATP + CoA => 3 Hydroxyphenyldecanoyl CoA + AMP + Diphosphate  (cytosol)
   Genes: PP_4549 or PP_4550

81. R Hydroxyacyl CoANADP oxidoreductase, EC 1.1.1.36
   3 Oxophenylbutanoyl CoA + H+ + NADPH <=> 3 Hydroxyphenylbutanoyl CoA + NADP+  (cytosol)
   Genes: PP_1914

82. Poly 3 hydroxyalkanoate polymerase R 3 Hydroxyphenylbutyryl CoA
   Pre existent Polyhydroxyalkanoate granule + 3 Hydroxyphenylbutanoyl CoA => C40 Medium chain length phenyl Polyhydroxyalkanoate + CoA  (cytosol)
   Genes: PP_5003

83. 3 hydroxyacyl Coa dehydratase 3R 3 hydroxyphenylbutanoyl CoA
   3 Hydroxyphenylbutanoyl CoA <=> H2O + 4 Phenyl but 2 enoyl CoA  (cytosol)
   Genes: PP_4817

84. R hydroxy phenyl acyl CoA thioesterase Phenyl C40
   3 Hydroxyphenylbutanoyl CoA + H2O => 3 Hydroxyphenylbutanoic acid + CoA + H+  (cytosol)
   Genes: PP_4762

85. R 3 Hydroxyacid Acyl CoA Synthetase Phenyl C40, EC 6.2.1.3
   3 Hydroxyphenylbutanoic acid + ATP + CoA => 3 Hydroxyphenylbutanoyl CoA + AMP + Diphosphate  (cytosol)
   Genes: PP_4549 or PP_4550

86. R Hydroxyacyl CoANADP oxidoreductase, EC 1.1.1.36
   3 Oxophenylpentanoyl CoA + H+ + NADPH <=> 3 Hydroxyphenylpentanoyl CoA + NADP+  (cytosol)
   Genes: PP_1914

87. Poly 3 hydroxyalkanoate polymerase R 3 Hydroxyphenylpentanoyl CoA
   Pre existent Polyhydroxyalkanoate granule + 3 Hydroxyphenylpentanoyl CoA => C50 Medium chaing length phenyl Polyhydroxyalkanoate + CoA  (cytosol)
   Genes: PP_5005 or PP_5003

88. 3 hydroxyacyl Coa dehydratase 3R 3 hydroxyphenylpentanoyl CoA
   3 Hydroxyphenylpentanoyl CoA <=> H2O + Phenyl pent 2 enoyl CoA  (cytosol)
   Genes: PP_4817 or PP_4552

89. R hydroxy phenyl acyl CoA thioesterase Phenyl C50
   3 Hydroxyphenylpentanoyl CoA + H2O => 3 Hydroxy 5 phenylpentanoic acic + CoA + H+  (cytosol)
   Genes: PP_4762

90. R 3 Hydroxyacid Acyl CoA Synthetase Phenyl C50, EC 6.2.1.3
   3 Hydroxy 5 phenylpentanoic acic + ATP + CoA => 3 Hydroxyphenylpentanoyl CoA + AMP + Diphosphate  (cytosol)
   Genes: PP_4549 or PP_4550

91. R Hydroxyacyl CoANADP oxidoreductase, EC 1.1.1.36
   3 Oxophenylhexanoyl CoA + H+ + NADPH <=> 3 Hydroxyphenylhexanoyl CoA + NADP+  (cytosol)
   Genes: PP_1914

92. Poly 3 hydroxyalkanoate polymerase R 3 Hydroxyphenylhexanoyl CoA
   Pre existent Polyhydroxyalkanoate granule + 3 Hydroxyphenylhexanoyl CoA => C60 Medium chaing length phenyl Polyhydroxyalkanoate + CoA  (cytosol)
   Genes: PP_5003

93. 3 hydroxyacyl Coa dehydratase 3R 3 hydroxyphenylhexanoyl CoA
   3 Hydroxyphenylhexanoyl CoA <=> H2O + Phenyl hexa 2 enoyl CoA  (cytosol)
   Genes: PP_4817 or PP_4552

94. R hydroxy phenyl acyl CoA thioesterase Phenyl C60
   3 Hydroxyphenylhexanoyl CoA + H2O => 3 Hydroxy 6 phenylhexanoic acid + CoA + H+  (cytosol)
   Genes: PP_4762

95. R 3 Hydroxyacid Acyl CoA Synthetase Phenyl C60, EC 6.2.1.3
   3 Hydroxy 6 phenylhexanoic acid + ATP + CoA => 3 Hydroxyphenylhexanoyl CoA + AMP + Diphosphate  (cytosol)
   Genes: PP_4549 or PP_4550

96. R Hydroxyacyl CoANADP oxidoreductase, EC 1.1.1.36
   3 Oxophenylheptanoyl CoA + H+ + NADPH <=> 3 Hydroxyphenylheptanoyl CoA + NADP+  (cytosol)
   Genes: PP_1914

97. Poly 3 hydroxyalkanoate polymerase R 3 Hydroxyphenylheptanoyl CoA
   Pre existent Polyhydroxyalkanoate granule + 3 Hydroxyphenylheptanoyl CoA => C70 Medium chain length phenyl Polyhydroxyalkanoate + CoA  (cytosol)
   Genes: PP_5003

98. 3 hydroxyacyl Coa dehydratase 3R 3 hydroxyphenylheptanoyl CoA
   3 Hydroxyphenylheptanoyl CoA <=> H2O + Phenyl hepta 2 enoyl CoA  (cytosol)
   Genes: PP_4817 or PP_4552

99. R hydroxy phenyl acyl CoA thioesterase Phenyl C70
   3 Hydroxyphenylheptanoyl CoA + H2O => 3 Hydroxy 7 phenylheptanoic acid + CoA + H+  (cytosol)
   Genes: PP_4762

100. R 3 Hydroxyacid Acyl CoA Synthetase Phenyl C70, EC 6.2.1.3
   3 Hydroxy 7 phenylheptanoic acid + ATP + CoA => 3 Hydroxyphenylheptanoyl CoA + AMP + Diphosphate  (cytosol)
   Genes: PP_4549 or PP_4550

101. R Hydroxyacyl CoANADP oxidoreductase, EC 1.1.1.36
   3 Oxophenyloctanoyl CoA + H+ + NADPH <=> 3 Hydroxyphenyloctanoyl CoA + NADP+  (cytosol)
   Genes: PP_1914

102. Poly 3 hydroxyalkanoate polymerase R 3 Hydroxyphenyloctanoyl CoA
   Pre existent Polyhydroxyalkanoate granule + 3 Hydroxyphenyloctanoyl CoA => C80 Medium chain length phenyl Polyhydroxyalkanoate + CoA  (cytosol)
   Genes: PP_5003

103. 3 hydroxyacyl Coa dehydratase 3R 3 hydroxyphenyloctanoyl CoA
   3 Hydroxyphenyloctanoyl CoA <=> H2O + Phenyl octa 2 enoyl CoA  (cytosol)
   Genes: PP_4817 or PP_4552

104. R hydroxy phenyl acyl CoA thioesterase Phenyl C80
   3 Hydroxyphenyloctanoyl CoA + H2O => 3 Hydroxy 8 phenyloctanoic acid + CoA + H+  (cytosol)
   Genes: PP_4762

105. R 3 Hydroxyacid Acyl CoA Synthetase Phenyl C80, EC 6.2.1.3
   3 Hydroxy 8 phenyloctanoic acid + ATP + CoA => 3 Hydroxyphenyloctanoyl CoA + AMP + Diphosphate  (cytosol)
   Genes: PP_4549 or PP_4550

106. R Hydroxyacyl CoANADP oxidoreductase, EC 1.1.1.36
   3 Oxophenylnonanoyl CoA + H+ + NADPH <=> 3 Hydroxyphenylnonanoyl CoA + NADP+  (cytosol)
   Genes: PP_1914

107. Poly 3 hydroxyalkanoate polymerase R 3 Hydroxyphenylnonanoyl CoA
   Pre existent Polyhydroxyalkanoate granule + 3 Hydroxyphenylnonanoyl CoA => C90 Medium chain length phenyl Polyhydroxyalkanoate + CoA  (cytosol)
   Genes: PP_5003

108. 3 hydroxyacyl Coa dehydratase 3R 3 hydroxyphenylnonanoyl CoA
   3 Hydroxyphenylnonanoyl CoA <=> H2O + Phenyl nona 2 enoyl CoA  (cytosol)
   Genes: PP_4817 or PP_4552

109. R hydroxy phenyl acyl CoA thioesterase Phenyl C90
   3 Hydroxyphenylnonanoyl CoA + H2O => 3 Hydroxy 9 phenylnonanoic acid + CoA + H+  (cytosol)
   Genes: PP_4762

110. R 3 Hydroxyacid Acyl CoA Synthetase Phenyl C90, EC 6.2.1.3
   3 Hydroxy 9 phenylnonanoic acid + ATP + CoA => 3 Hydroxyphenylnonanoyl CoA + AMP + Diphosphate  (cytosol)
   Genes: PP_4549 or PP_4550

111. R Hydroxyacyl CoANADP oxidoreductase, EC 1.1.1.36
   3 Oxo 6 acetylthiohexanoyl CoA + H+ + NADPH <=> 3 Hydroxy 6 acetylthiohexanoyl CoA + NADP+  (cytosol)
   Genes: PP_1914

112. Poly 3 hydroxyalkanoate polymerase R 3 Hydroxyacetylthiohexanoyl CoA
   Pre existent Polyhydroxyalkanoate granule + 3 Hydroxy 6 acetylthiohexanoyl CoA => C60 Medium chain length acetylthio Polyhydroxyalkanoate + CoA  (cytosol)
   Genes: PP_5003 or PP_5005

113. 3 hydroxyacyl Coa dehydratase 3R 3 hydroxy 6 acetylthiohexanoyl CoA
   3 Hydroxy 6 acetylthiohexanoyl CoA <=> 6 acetylthiohex 2 enoyl CoA + H2O  (cytosol)
   Genes: PP_4817 or PP_4552

114. R hydroxy acetylthio acyl CoA thioesterase Acetylthio C60
   3 Hydroxy 6 acetylthiohexanoyl CoA + H2O => 3 Hydroxy 6acetylthiohexanoic acid + CoA + H+  (cytosol)
   Genes: PP_4762

115. R 3 Hydroxyacid Acyl CoA Synthetase Acetylthio C60, EC 6.2.1.3
   3 Hydroxy 6acetylthiohexanoic acid + ATP + CoA => 3 Hydroxy 6 acetylthiohexanoyl CoA + AMP + Diphosphate  (cytosol)
   Genes: PP_4549 or PP_4550

116. R 3 Hydroxyacid Acyl CoA Synthetase C160, EC 6.2.1.3
   3 Hydroxyhexadecanoic acid + ATP + CoA => 3 Hydroxyhexadecanoyl CoA + AMP + Diphosphate  (cytosol)
   Genes: PP_0763 or PP_4549 or PP_4550

117. 3 hydroxyacyl Coa dehydratase 3R 3 hydroxyhexadecanoyl CoA
   3 Hydroxyhexadecanoyl CoA <=> H2O + Trans-Hexadec-2-enoyl-CoA  (cytosol)
   Genes: PP_4817

118. R hydroxy acyl CoA thioesterase C160
   3 Hydroxyhexadecanoyl CoA + H2O => 3 Hydroxyhexadecanoic acid + CoA + H+  (cytosol)
   Genes: PP_4762

119. R 3 Hydroxyacid Acyl CoA Synthetase C50, EC 6.2.1.3
   3 Hydroxypentanoic acid + ATP + CoA => 3 Hydroxpypentoyl CoA + AMP + Diphosphate  (cytosol)
   Genes: PP_4549 or PP_4550 or PP_0763

120. Poly 3 hydroxyalkanoate polymerase R 3 Hydroxypentanoyl CoA
   Pre existent Polyhydroxyalkanoate granule + 3 Hydroxpypentoyl CoA => C50 Medium chain length aliphatic Polyhydroxyalkanoate + CoA  (cytosol)
   Genes: PP_5005 or PP_5003

121. 3 hydroxyacyl Coa dehydratase 3R 3 hydroxypentanoyl CoA
   3 Hydroxpypentoyl CoA <=> H2O + Pent-2-enoyl-CoA  (cytosol)
   Genes: PP_4817 or PP_4552

122. R hydroxy acyl CoA thioesterase C50
   3 Hydroxpypentoyl CoA + H2O => 3 Hydroxypentanoic acid + CoA + H+  (cytosol)
   Genes: PP_4762

123. R 3 Hydroxyacid Acyl CoA Synthetase Acetylthio C40, EC 6.2.1.3
   3 Hydroxy 4 acetylthiobutanoic acid + ATP + CoA => 3 Hydroxy 4 acetylthiobutanyl CoA + AMP + Diphosphate  (cytosol)
   Genes: PP_4549 or PP_4550

124. Poly 3 hydroxyalkanoate polymerase R 3 Hydroxyacetylthiobutanoyl CoA
   Pre existent Polyhydroxyalkanoate granule + 3 Hydroxy 4 acetylthiobutanyl CoA => C40 Medium chain length acetylthio Polyhydroxyalkanoate + CoA  (cytosol)
   Genes: PP_5003 or PP_5005

125. 3 hydroxyacyl Coa dehydratase 3R 3 hydroxy 4 acetylthiobutanoyl CoA
   3 Hydroxy 4 acetylthiobutanyl CoA <=> 4 acetylthiobut 2 enoyl CoA + H2O  (cytosol)
   Genes: PP_4817

126. R hydroxy acetylthio acyl CoA thioesterase Acetylthio C40
   3 Hydroxy 4 acetylthiobutanyl CoA + H2O => 3 Hydroxy 4 acetylthiobutanoic acid + CoA + H+  (cytosol)
   Genes: PP_4762

Subsystem: PHAs Metabolism